One subsystem of AGORA2 Streptococcus mitis SK569, a genome-scale metabolic model of Streptococcus mitis SK569, version 2.01: 133 reactions and 40 genes.

1. 14-methyl-hexa-decanoyl-ACP[acyl-carrier-protein] transferase, EC 2.3.1.180
   14-methyl-hexa-decanoyl-ACP + CoA <=> acyl carrier protein + fa12coa,Anteiso-C17:0 CoA Anteisoheptadecanoyl-CoA  (cytosol)
   Genes: WP_000167636.1 or HMPREF9959_RS07410

2. 2-methylbutanoyl-CoA[acyl-carrier-protein] transferase, EC 2.3.1.180
   2-methylbutanoyl-CoA(4-) + acyl carrier protein <=> 2-methylbutanoyl-ACP,2-methylbutyryl-ACP + CoA  (cytosol)
   Genes: WP_000167636.1 or HMPREF9959_RS07410

3. 12-methyl-tetra-decanoyl-ACP[acyl-carrier-protein] transferase, EC 2.3.1.180
   12-methyl-tetra-decanoyl-ACP + CoA <=> acyl carrier protein + fa4coa,Anteiso-C15:0 CoA Anteisopentadecanoyl-CoA  (cytosol)
   Genes: HMPREF9959_RS07410 or WP_000167636.1

4. 2-methylpropionyl-CoA[acyl-carrier-protein] transferase, EC 2.3.1.180
   acyl carrier protein + isobutyryl-CoA(4-) <=> 2-methylpropionyl-ACP,isobutyryl-ACP + CoA  (cytosol)
   Genes: WP_000167636.1 or HMPREF9959_RS07410

5. 14-methyl-pentadecanoyl-ACP[acyl-carrier-protein] transferase, EC 2.3.1.180
   14-methyl-pentadecanoyl-ACP + CoA <=> acyl carrier protein + fa6coa,Iso-C16:0 CoA Isohexadecanoyl-CoA  (cytosol)
   Genes: HMPREF9959_RS07410 or WP_000167636.1

6. 15-methyl-hexa-decanoyl-ACP[acyl-carrier-protein] transferase, EC 2.3.1.180
   15-methyl-hexa-decanoyl-ACP + CoA <=> acyl carrier protein + fa11coa, Iso-C17:0 CoA Isoheptadecanoyl-CoA  (cytosol)
   Genes: HMPREF9959_RS07410 or WP_000167636.1

7. 13-methyl-tetra-decanoyl-ACP[acyl-carrier-protein] transferase, EC 2.3.1.180
   13-methyl-tetra-decanoyl-ACP + CoA <=> acyl carrier protein + fa3coa,Iso-C15:0 CoA Isopentadecanoyl-CoA  (cytosol)
   Genes: HMPREF9959_RS07410 or WP_000167636.1

8. 12-methyl-tridecanoyl-ACP[acyl-carrier-protein] transferase, EC 2.3.1.180
   12-methyl-tridecanoyl-ACP + CoA <=> acyl carrier protein + fa1coa,Iso-C14:0 CoA Isotetradecanoyl-CoA  (cytosol)
   Genes: WP_000167636.1 or HMPREF9959_RS07410

9. 3-methylbutanoyl-CoA[acyl-carrier-protein] transferase, EC 2.3.1.180
   acyl carrier protein + Isovaleryl-CoA <=> 3-methylbutanoyl-ACP,isovaleryl-ACP + CoA  (cytosol)
   Genes: HMPREF9959_RS07410 or WP_000167636.1

10. Malonyl CoAacyl carrier protein S malonyltransferase
   acyl carrier protein + Malonyl-CoA => CoA + Malonyl-[acyl-carrier protein]  (cytosol)
   Genes: HMPREF9959_RS07410 or WP_000167636.1

11. hexadecanoyl-ACP[acyl-carrier-protein] transferase, EC 2.3.1.180
   CoA + Palmitoyl-ACP (n-C16:0ACP) <=> acyl carrier protein + Palmitoyl-CoA (n-C16:0CoA)  (cytosol)
   Genes: WP_000167636.1 or HMPREF9959_RS07410

12. stearyl-ACP[acyl-carrier-protein] transferase, EC 2.3.1.180
   CoA + Octadecanoyl-ACP (n-C18:0ACP) <=> acyl carrier protein + Stearoyl-CoA (n-C18:0CoA)  (cytosol)
   Genes: HMPREF9959_RS07410 or WP_000167636.1

13. tetradecanoyl-ACP[acyl-carrier-protein] transferase, EC 2.3.1.180
   CoA + Myristoyl-ACP (n-C14:0ACP) <=> acyl carrier protein + Tetradecanoyl-CoA (n-C14:0CoA)  (cytosol)
   Genes: HMPREF9959_RS07410 or WP_000167636.1

14. myristoyl-1-acylglycerol-3-phosphate O-acyltransferase, EC 2.3.1.51
   1-tetradecanoyl-sn-glycerol 3-phosphate + Tetradecanoyl-CoA (n-C14:0CoA) => CoA + 1,2-ditetradecanoyl-sn-glycerol 3-phosphate  (cytosol)
   Genes: WP_000500201.1 or HMPREF9959_RS07160

15. CDP-diacylglycerol synthetase (n-C14:0), EC 2.7.7.41
   CTP + H+ + 1,2-ditetradecanoyl-sn-glycerol 3-phosphate => CDP-1,2-ditetradecanoylglycerol + Diphosphate  (cytosol)
   Genes: WP_000159115.1 or HMPREF9959_RS05350

16. Phosphatidylglycerol synthase (n-C14:0), EC 2.7.8.5
   CDP-1,2-ditetradecanoylglycerol + Glycerol 3-phosphate => CMP + H+ + Phosphatidylglycerophosphate (ditetradecanoyl, n-C14:0)  (cytosol)
   Genes: HMPREF9959_RS04505 or WP_000712125.1

17. phosphatidylglycerol phosphate phosphatase (n-C14:0), EC 3.1.3.27
   H2O + Phosphatidylglycerophosphate (ditetradecanoyl, n-C14:0) => Phosphatidylglycerol (ditetradecanoyl, n-C14:0) + phosphate  (cytosol)
   Genes: HMPREF9959_RS08640

18. myristoyl-cardiolipin synthase, EC 2.7.8.-
   2 Phosphatidylglycerol (ditetradecanoyl, n-C14:0) <=> cardiolipin (tetratetradecanoyl, n-C14:0) + Glycerol  (cytosol)
   Genes: HMPREF9959_RS05635

19. palmitoyl-cardiolipin synthase, EC 2.7.8.-
   2 Phosphatidylglycerol (dihexadecanoyl, n-C16:0) <=> cardiolipin (tetrahexadecanoyl, n-C16:0) + Glycerol  (cytosol)
   Genes: HMPREF9959_RS05635

20. stearoyl-cardiolipin synthase, EC 2.7.8.-
   2 Phosphatidylglycerol (dioctadecanoyl, n-C18:0) <=> cardiolipin (tetraoctadecanoyl, n-C18:0) + Glycerol  (cytosol)
   Genes: HMPREF9959_RS05635

21. anteisopentadecanoyl-cardiolipin synthase, EC 2.7.8.-
   2 Phosphatidylglycerol (12-methyl-tetradecanoyl, anteiso-C15) <=> cardiolipin (12-methyl-tetradecanoyl, anteiso-C15) + Glycerol  (cytosol)
   Genes: HMPREF9959_RS05635

22. anteisoheptadecanoyl-cardiolipin synthase, EC 2.7.8.-
   2 Phosphatidylglycerol (14-methyl-hexadecanoyl, anteiso-C17) <=> cardiolipin (14-methyl-hexadecanoyl, anteiso-C17) + Glycerol  (cytosol)
   Genes: HMPREF9959_RS05635

23. isotetradecanoyl-cardiolipin synthase, EC 2.7.8.-
   2 Phosphatidylglycerol (12-methyltridecanoyl, iso-C14) <=> cardiolipin (12-methyl-tridecanoyl, iso-C14) + Glycerol  (cytosol)
   Genes: HMPREF9959_RS05635

24. isopentadecanoyl-cardiolipin synthase, EC 2.7.8.-
   2 Phosphatidylglycerol (13-methyltetradecanoyl, iso-C15) <=> cardiolipin (13-methyl-tetradecanoyl, iso-C15) + Glycerol  (cytosol)
   Genes: HMPREF9959_RS05635

25. isohexadecanoyl-cardiolipin synthase, EC 2.7.8.-
   2 Phosphatidylglycerol (14-methylpentadecanoyl, iso-C16) <=> cardiolipin (14-methyl-pentadecanoyl, iso-C16) + Glycerol  (cytosol)
   Genes: HMPREF9959_RS05635

26. isoheptadecanoyl-cardiolipin synthase, EC 2.7.8.-
   2 Phosphatidylglycerol (15-methyl-hexadecanoyl, iso-C17) <=> cardiolipin (15-methyl-hexadecanoyl, iso-C17) + Glycerol  (cytosol)
   Genes: HMPREF9959_RS05635

27. Glycerol Kinase, EC 2.7.1.30
   ATP + Glycerol => ADP + Glycerol 3-phosphate + H+  (cytosol)
   Genes: HMPREF9959_RS04340 or WP_000076764.1

28. glycerol-3-phosphate acyltransferase (C12:0), EC 2.3.1.15
   Dodecanoyl-ACP (n-C12:0ACP) + Glycerol 3-phosphate => 1-acyl-sn-glycerol 3-phosphate(2-) + acyl carrier protein  (cytosol)
   Genes: WP_000628798.1 or (HMPREF9959_RS07790 and HMPREF9959_RS05235)

29. 1-tetradecanoyl-sn-glycerol 3-phosphate O-acyltransferase (n-C12:0), EC 2.3.1.51
   1-acyl-sn-glycerol 3-phosphate(2-) + Dodecanoyl-ACP (n-C12:0ACP) => acyl carrier protein + 1,2-didodecanoyl-sn-glycerol 3-phosphate  (cytosol)
   Genes: HMPREF9959_RS07160 or WP_000500201.1

30. CDP-diacylglycerol synthetase (n-C12:0), EC 2.7.7.41
   CTP + H+ + 1,2-didodecanoyl-sn-glycerol 3-phosphate => CDP-1,2-didodecanoylglycerol + Diphosphate  (cytosol)
   Genes: WP_000159115.1 or HMPREF9959_RS05350

31. Phosphatidylglycerol synthase (n-C12:0), EC 2.7.8.5
   CDP-1,2-didodecanoylglycerol + Glycerol 3-phosphate => CMP + H+ + Phosphatidylglycerophosphate (didodecanoyl, n-C12:0)  (cytosol)
   Genes: HMPREF9959_RS04505 or WP_000712125.1

32. phosphatidylglycerol phosphate phosphatase (n-C14:0), EC 3.1.3.27
   H2O + Phosphatidylglycerophosphate (didodecanoyl, n-C12:0) => Phosphatidylglycerol (didodecanoyl, n-C12:0) + phosphate  (cytosol)
   Genes: HMPREF9959_RS08640

33. glycerol-3-phosphate acyltransferase (C14:0), EC 2.3.1.15
   Glycerol 3-phosphate + Myristoyl-ACP (n-C14:0ACP) => 1-tetradecanoyl-sn-glycerol 3-phosphate + acyl carrier protein  (cytosol)
   Genes: WP_000628798.1 or (HMPREF9959_RS07790 and HMPREF9959_RS05235)

34. 1-tetradecanoyl-sn-glycerol 3-phosphate O-acyltransferase (n-C14:0), EC 2.3.1.51
   1-tetradecanoyl-sn-glycerol 3-phosphate + Myristoyl-ACP (n-C14:0ACP) => acyl carrier protein + 1,2-ditetradecanoyl-sn-glycerol 3-phosphate  (cytosol)
   Genes: HMPREF9959_RS07160 or WP_000500201.1

35. glycerol-3-phosphate acyltransferase (C14:1), EC 2.3.1.15
   Glycerol 3-phosphate + cis-tetradec-7-enoyl-[acyl-carrier protein] (n-C14:1) => 1-tetradec-7-enoyl-sn-glycerol 3-phosphate + acyl carrier protein  (cytosol)
   Genes: WP_000628798.1 or (HMPREF9959_RS05235 and HMPREF9959_RS07790)

36. 1-tetradec-7-enoyl-sn-glycerol 3-phosphate O-acyltransferase (n-C14:1), EC 2.3.1.51
   1-tetradec-7-enoyl-sn-glycerol 3-phosphate + cis-tetradec-7-enoyl-[acyl-carrier protein] (n-C14:1) => acyl carrier protein + 1,2-ditetradec-7-enoyl-sn-glycerol 3-phosphate  (cytosol)
   Genes: HMPREF9959_RS07160 or WP_000500201.1

37. CDP-diacylglycerol synthetase (n-C14:1), EC 2.7.7.41
   CTP + H+ + 1,2-ditetradec-7-enoyl-sn-glycerol 3-phosphate => CDP-1,2-ditetradec-7-enoylglycerol + Diphosphate  (cytosol)
   Genes: HMPREF9959_RS05350 or WP_000159115.1

38. Phosphatidylglycerol synthase (n-C14:1), EC 2.7.8.5
   CDP-1,2-ditetradec-7-enoylglycerol + Glycerol 3-phosphate => CMP + H+ + Phosphatidylglycerophosphate (ditetradec-7-enoyl, n-C14:1)  (cytosol)
   Genes: WP_000712125.1 or HMPREF9959_RS04505

39. phosphatidylglycerol phosphate phosphatase (n-C14:1), EC 3.1.3.27
   H2O + Phosphatidylglycerophosphate (ditetradec-7-enoyl, n-C14:1) => Phosphatidylglycerol (ditetradec-7-enoyl, n-C14:1) + phosphate  (cytosol)
   Genes: HMPREF9959_RS08640

40. glycerol-3-phosphate acyltransferase (C16:0), EC 2.3.1.15
   Glycerol 3-phosphate + Palmitoyl-ACP (n-C16:0ACP) => 1-hexadecanoyl-sn-glycerol 3-phosphate + acyl carrier protein  (cytosol)
   Genes: WP_000628798.1 or (HMPREF9959_RS05235 and HMPREF9959_RS07790)

41. palmitoyl-1-acylglycerol-3-phosphate O-acyltransferase, EC 2.3.1.51
   1-hexadecanoyl-sn-glycerol 3-phosphate + Palmitoyl-CoA (n-C16:0CoA) => CoA + 1,2-dihexadecanoyl-sn-glycerol 3-phosphate  (cytosol)
   Genes: HMPREF9959_RS07160 or WP_000500201.1

42. CDP-diacylglycerol synthetase (n-C16:0), EC 2.7.7.41
   CTP + H+ + 1,2-dihexadecanoyl-sn-glycerol 3-phosphate => CDP-1,2-dihexadecanoylglycerol + Diphosphate  (cytosol)
   Genes: WP_000159115.1 or HMPREF9959_RS05350

43. Phosphatidylglycerol synthase (n-C16:0), EC 2.7.8.5
   CDP-1,2-dihexadecanoylglycerol + Glycerol 3-phosphate => CMP + H+ + Phosphatidylglycerophosphate (dihexadecanoyl, n-C16:0)  (cytosol)
   Genes: WP_000712125.1 or HMPREF9959_RS04505

44. phosphatidylglycerol phosphate phosphatase (n-C16:0), EC 3.1.3.27
   H2O + Phosphatidylglycerophosphate (dihexadecanoyl, n-C16:0) => Phosphatidylglycerol (dihexadecanoyl, n-C16:0) + phosphate  (cytosol)
   Genes: HMPREF9959_RS08640

45. 1-hexadecanoyl-sn-glycerol 3-phosphate O-acyltransferase (n-C16:0), EC 2.3.1.51
   1-hexadecanoyl-sn-glycerol 3-phosphate + Palmitoyl-ACP (n-C16:0ACP) => acyl carrier protein + 1,2-dihexadecanoyl-sn-glycerol 3-phosphate  (cytosol)
   Genes: WP_000500201.1 or HMPREF9959_RS07160

46. glycerol-3-phosphate acyltransferase (C16:1), EC 2.3.1.15
   Glycerol 3-phosphate + cis-hexadec-9-enoyl-[acyl-carrier protein] (n-C16:1) => 1-hexadec-9-enoyl-sn-glycerol 3-phosphate + acyl carrier protein  (cytosol)
   Genes: WP_000628798.1 or (HMPREF9959_RS05235 and HMPREF9959_RS07790)

47. 1-hexadec-7-enoyl-sn-glycerol 3-phosphate O-acyltransferase (n-C16:1), EC 2.3.1.51
   1-hexadec-9-enoyl-sn-glycerol 3-phosphate + cis-hexadec-9-enoyl-[acyl-carrier protein] (n-C16:1) => acyl carrier protein + 1,2-dihexadec-9-enoyl-sn-glycerol 3-phosphate  (cytosol)
   Genes: WP_000500201.1 or HMPREF9959_RS07160

48. CDP-diacylglycerol synthetase (n-C16:1), EC 2.7.7.41
   CTP + H+ + 1,2-dihexadec-9-enoyl-sn-glycerol 3-phosphate => CDP-1,2-dihexadec-9-enoylglycerol + Diphosphate  (cytosol)
   Genes: WP_000159115.1 or HMPREF9959_RS05350

49. Phosphatidylglycerol synthase (n-C16:1), EC 2.7.8.5
   CDP-1,2-dihexadec-9-enoylglycerol + Glycerol 3-phosphate => CMP + H+ + Phosphatidylglycerophosphate (dihexadec-9-enoyl, n-C16:1)  (cytosol)
   Genes: HMPREF9959_RS04505 or WP_000712125.1

50. phosphatidylglycerol phosphate phosphatase (n-C16:1), EC 3.1.3.27
   H2O + Phosphatidylglycerophosphate (dihexadec-9-enoyl, n-C16:1) => Phosphatidylglycerol (dihexadec-9-enoyl, n-C16:1) + phosphate  (cytosol)
   Genes: HMPREF9959_RS08640

51. glycerol-3-phosphate acyltransferase (C18:0), EC 2.3.1.15
   Glycerol 3-phosphate + Octadecanoyl-ACP (n-C18:0ACP) => 1-octadecanoyl-sn-glycerol 3-phosphate + acyl carrier protein  (cytosol)
   Genes: WP_000628798.1 or (HMPREF9959_RS05235 and HMPREF9959_RS07790)

52. stearoyl-1-acylglycerol-3-phosphate O-acyltransferase, EC 2.3.1.51
   1-octadecanoyl-sn-glycerol 3-phosphate + Stearoyl-CoA (n-C18:0CoA) => CoA + 1,2-dioctadecanoyl-sn-glycerol 3-phosphate  (cytosol)
   Genes: WP_000500201.1 or HMPREF9959_RS07160

53. CDP-diacylglycerol synthetase (n-C18:0), EC 2.7.7.41
   CTP + H+ + 1,2-dioctadecanoyl-sn-glycerol 3-phosphate => CDP-1,2-dioctadecanoylglycerol + Diphosphate  (cytosol)
   Genes: WP_000159115.1 or HMPREF9959_RS05350

54. Phosphatidylglycerol synthase (n-C18:0), EC 2.7.8.5
   CDP-1,2-dioctadecanoylglycerol + Glycerol 3-phosphate => CMP + H+ + Phosphatidylglycerophosphate (dioctadecanoyl, n-C18:0)  (cytosol)
   Genes: WP_000712125.1 or HMPREF9959_RS04505

55. phosphatidylglycerol phosphate phosphatase (n-C18:0), EC 3.1.3.27
   H2O + Phosphatidylglycerophosphate (dioctadecanoyl, n-C18:0) => Phosphatidylglycerol (dioctadecanoyl, n-C18:0) + phosphate  (cytosol)
   Genes: HMPREF9959_RS08640

56. Phosphatidylserine syntase (n-C18:0), EC 2.7.8.8
   CDP-1,2-dioctadecanoylglycerol + L-serine => CMP + H+ + phosphatidylserine (dioctadecanoyl, n-C18:0)  (cytosol)

57. Phosphatidylserine decarboxylase (n-C18:0), EC 4.1.1.65
   H+ + phosphatidylserine (dioctadecanoyl, n-C18:0) => CO2 + phosphatidylethanolamine (dioctadecanoyl, n-C18:0)  (cytosol)

58. 1-octadecanoyl-sn-glycerol 3-phosphate O-acyltransferase (n-C18:0), EC 2.3.1.51
   1-octadecanoyl-sn-glycerol 3-phosphate + Octadecanoyl-ACP (n-C18:0ACP) => acyl carrier protein + 1,2-dioctadecanoyl-sn-glycerol 3-phosphate  (cytosol)
   Genes: HMPREF9959_RS07160 or WP_000500201.1

59. glycerol-3-phosphate acyltransferase (C18:1), EC 2.3.1.15
   Glycerol 3-phosphate + cis-octadec-11-enoyl-[acyl-carrier protein] (n-C18:1) => 1-octadec-11-enoyl-sn-glycerol 3-phosphate + acyl carrier protein  (cytosol)
   Genes: WP_000628798.1 or (HMPREF9959_RS05235 and HMPREF9959_RS07790)

60. 1-octadec-7-enoyl-sn-glycerol 3-phosphate O-acyltransferase (n-C18:1), EC 2.3.1.51
   1-octadec-11-enoyl-sn-glycerol 3-phosphate + cis-octadec-11-enoyl-[acyl-carrier protein] (n-C18:1) => acyl carrier protein + 1,2-dioctadec-11-enoyl-sn-glycerol 3-phosphate  (cytosol)
   Genes: WP_000500201.1 or HMPREF9959_RS07160

61. CDP-diacylglycerol synthetase (n-C18:1), EC 2.7.7.41
   CTP + H+ + 1,2-dioctadec-11-enoyl-sn-glycerol 3-phosphate => CDP-1,2-dioctadec-11-enoylglycerol + Diphosphate  (cytosol)
   Genes: HMPREF9959_RS05350 or WP_000159115.1

62. Phosphatidylglycerol synthase (n-C18:1), EC 2.7.8.5
   CDP-1,2-dioctadec-11-enoylglycerol + Glycerol 3-phosphate => CMP + H+ + Phosphatidylglycerophosphate (dioctadec-11-enoyl, n-C18:1)  (cytosol)
   Genes: WP_000712125.1 or HMPREF9959_RS04505

63. phosphatidylglycerol phosphate phosphatase (n-C18:1), EC 3.1.3.27
   H2O + Phosphatidylglycerophosphate (dioctadec-11-enoyl, n-C18:1) => Phosphatidylglycerol (dioctadec-11-enoyl, n-C18:1) + phosphate  (cytosol)
   Genes: HMPREF9959_RS08640

64. anteisopentadecanoyl-glycerol-3-phosphate O-acyltransferase, EC 2.3.1.15
   fa4coa,Anteiso-C15:0 CoA Anteisopentadecanoyl-CoA + Glycerol 3-phosphate + H+ => 1-anteisopentadecanoyl-sn-glycerol 3-phosphate (12-methyl-tetradecanoyl, anteiso-C15) + CoA  (cytosol)
   Genes: WP_000628798.1 or (HMPREF9959_RS07790 and HMPREF9959_RS05235)

65. anteisopentadecanoyl-1-acylglycerol-3-phosphate O-acyltransferase, EC 2.3.1.51
   1-anteisopentadecanoyl-sn-glycerol 3-phosphate (12-methyl-tetradecanoyl, anteiso-C15) + fa4coa,Anteiso-C15:0 CoA Anteisopentadecanoyl-CoA => CoA + H+ + 1,2-dianteisopentadecanoyl-sn-glycerol 3-phosphate (12-methyl-tetradecanoyl, anteiso-C15)  (cytosol)
   Genes: HMPREF9959_RS07160 or WP_000500201.1

66. anteisopentadecanoyl-phosphatidate cytidylyltransferase, EC 2.7.7.41
   CTP + H+ + 1,2-dianteisopentadecanoyl-sn-glycerol 3-phosphate (12-methyl-tetradecanoyl, anteiso-C15) => CDP-1,2-dianteisopentadecanoylglycerol (12-methyl-tetradecanoyl, anteiso-C15) + Diphosphate  (cytosol)
   Genes: WP_000159115.1 or HMPREF9959_RS05350

67. anteisopentadecanoyl-CDPdiacylglycerolsn-glycerol-3-phosphate 3-phosphatidyltransferase, EC 2.7.8.5
   CDP-1,2-dianteisopentadecanoylglycerol (12-methyl-tetradecanoyl, anteiso-C15) + Glycerol 3-phosphate => CMP + H+ + Phosphatidylglycerophosphate (12-methyl-tetradecanoyl, anteiso-C15)  (cytosol)
   Genes: WP_000712125.1 or HMPREF9959_RS04505

68. anteisopentadecanoyl-Phosphatidylglycerophosphate phosphohydrolase, EC 3.1.3.27
   H2O + Phosphatidylglycerophosphate (12-methyl-tetradecanoyl, anteiso-C15) => Phosphatidylglycerol (12-methyl-tetradecanoyl, anteiso-C15) + phosphate  (cytosol)
   Genes: HMPREF9959_RS08640

69. anteisoheptadecanoyl-glycerol-3-phosphate O-acyltransferase, EC 2.3.1.15
   fa12coa,Anteiso-C17:0 CoA Anteisoheptadecanoyl-CoA + Glycerol 3-phosphate => 1-anteisoheptadecanoyl-sn-glycerol 3-phosphate (14-methyl-hexadecanoyl, anteiso-C17) + CoA  (cytosol)
   Genes: WP_000628798.1 or (HMPREF9959_RS05235 and HMPREF9959_RS07790)

70. anteisoheptadecanoyl-1-acylglycerol-3-phosphate O-acyltransferase, EC 2.3.1.51
   1-anteisoheptadecanoyl-sn-glycerol 3-phosphate (14-methyl-hexadecanoyl, anteiso-C17) + fa12coa,Anteiso-C17:0 CoA Anteisoheptadecanoyl-CoA => CoA + 1,2-dianteisoheptadecanoyl-sn-glycerol 3-phosphate (14-methyl-hexadecanoyl, anteiso-C17)  (cytosol)
   Genes: WP_000500201.1 or HMPREF9959_RS07160

71. anteisoheptadecanoyl-phosphatidate cytidylyltransferase, EC 2.7.7.41
   CTP + H+ + 1,2-dianteisoheptadecanoyl-sn-glycerol 3-phosphate (14-methyl-hexadecanoyl, anteiso-C17) => CDP-1,2-dianteisoheptadecanoylglycerol (14-methyl-hexadecanoyl, anteiso-C17) + Diphosphate  (cytosol)
   Genes: WP_000159115.1 or HMPREF9959_RS05350

72. anteisoheptadecanoyl-CDPdiacylglycerolsn-glycerol-3-phosphate 3-phosphatidyltransferase, EC 2.7.8.5
   CDP-1,2-dianteisoheptadecanoylglycerol (14-methyl-hexadecanoyl, anteiso-C17) + Glycerol 3-phosphate => CMP + H+ + Phosphatidylglycerophosphate (14-methyl-hexadecanoyl, anteiso-C17)  (cytosol)
   Genes: WP_000712125.1 or HMPREF9959_RS04505

73. anteisoheptadecanoyl-Phosphatidylglycerophosphate phosphohydrolase, EC 3.1.3.27
   H2O + Phosphatidylglycerophosphate (14-methyl-hexadecanoyl, anteiso-C17) => Phosphatidylglycerol (14-methyl-hexadecanoyl, anteiso-C17) + phosphate  (cytosol)
   Genes: HMPREF9959_RS08640

74. anteisoheptadecanoyl-CDPdiacylglycerol-serine O-phosphatidyltransferase, EC 2.7.8.8
   CDP-1,2-dianteisoheptadecanoylglycerol (14-methyl-hexadecanoyl, anteiso-C17) + L-serine => CMP + H+ + Phosphatidylserine (14-methyl-hexadecanoyl, anteiso-C17)  (cytosol)

75. anteisoheptadecanoyl-phosphatidylserine decarboxylase, EC 4.1.1.65
   H+ + Phosphatidylserine (14-methyl-hexadecanoyl, anteiso-C17) => CO2 + Phosphatidylethanolamine (14-methyl-hexadecanoyl, anteiso-C17)  (cytosol)

76. anteisoheptadecanoyl-phosphatidic acid phosphatase, EC 3.1.3.4
   H2O + 1,2-dianteisoheptadecanoyl-sn-glycerol 3-phosphate (14-methyl-hexadecanoyl, anteiso-C17) => 1,2-Dianteisoheptadecanoyl-sn-glycerol + phosphate  (cytosol)

77. anteisoheptadecanoyl-UDP-glucosyltransferase (monoglucosyl)
   1,2-Dianteisoheptadecanoyl-sn-glycerol + UDPglucose <=> H+ + Monoglucosyl-1,2 dianteisoheptadecanoylglycerol + UDP  (cytosol)

78. anteisoheptadecanoyl-UDP-glucosyltransferase (diglucosyl)
   Monoglucosyl-1,2 dianteisoheptadecanoylglycerol + UDPglucose <=> Diglucosyl-1,2 dianteisoheptadecanoylglycerol + H+ + UDP  (cytosol)

79. anteisoheptadecanoyl-Diacylglycerol kinase, EC 2.7.1.107
   1,2-Dianteisoheptadecanoyl-sn-glycerol + ATP => ADP + H+ + 1,2-dianteisoheptadecanoyl-sn-glycerol 3-phosphate (14-methyl-hexadecanoyl, anteiso-C17)  (cytosol)
   Genes: WP_000301972.1 or HMPREF9959_RS04605

80. isotetradecanoyl-glycerol-3-phosphate O-acyltransferase, EC 2.3.1.15
   Glycerol 3-phosphate + H+ + fa1coa,Iso-C14:0 CoA Isotetradecanoyl-CoA => 1-isotetradecanoyl-sn-glycerol 3-phosphate (12-methyl-tridecanoyl, iso-C14) + CoA  (cytosol)
   Genes: WP_000628798.1 or (HMPREF9959_RS07790 and HMPREF9959_RS05235)

81. isotetradecanoyl-1-acylglycerol-3-phosphate O-acyltransferase, EC 2.3.1.51
   1-isotetradecanoyl-sn-glycerol 3-phosphate (12-methyl-tridecanoyl, iso-C14) + fa1coa,Iso-C14:0 CoA Isotetradecanoyl-CoA => CoA + H+ + 1,2-diisotetradecanoyl-sn-glycerol 3-phosphate (12-methyl-tridecanoyl, iso-C14)  (cytosol)
   Genes: HMPREF9959_RS07160 or WP_000500201.1

82. isotetradecanoyl-phosphatidate cytidylyltransferase, EC 2.7.7.41
   CTP + H+ + 1,2-diisotetradecanoyl-sn-glycerol 3-phosphate (12-methyl-tridecanoyl, iso-C14) => CDP-1,2-diisotetradecanoylglycerol (12-methyl-tridecanoyl, iso-C14) + Diphosphate  (cytosol)
   Genes: HMPREF9959_RS05350 or WP_000159115.1

83. isotetradecanoyl-CDPdiacylglycerolsn-glycerol-3-phosphate 3-phosphatidyltransferase, EC 2.7.8.5
   CDP-1,2-diisotetradecanoylglycerol (12-methyl-tridecanoyl, iso-C14) + Glycerol 3-phosphate => CMP + H+ + Phosphatidylglycerophosphate (12-methyltridecanoyl, iso-C14)  (cytosol)
   Genes: HMPREF9959_RS04505 or WP_000712125.1

84. isotetradecanoyl-Phosphatidylglycerophosphate phosphohydrolase, EC 3.1.3.27
   H2O + Phosphatidylglycerophosphate (12-methyltridecanoyl, iso-C14) => Phosphatidylglycerol (12-methyltridecanoyl, iso-C14) + phosphate  (cytosol)
   Genes: HMPREF9959_RS08640

85. isopentadecanoyl-glycerol-3-phosphate O-acyltransferase, EC 2.3.1.15
   Glycerol 3-phosphate + H+ + fa3coa,Iso-C15:0 CoA Isopentadecanoyl-CoA => 1-isopentadecanoyl-sn-glycerol 3-phosphate (13-methyl-tetradecanoyl, iso-C15) + CoA  (cytosol)
   Genes: WP_000628798.1 or (HMPREF9959_RS05235 and HMPREF9959_RS07790)

86. isopentadecanoyl-1-acylglycerol-3-phosphate O-acyltransferase, EC 2.3.1.51
   1-isopentadecanoyl-sn-glycerol 3-phosphate (13-methyl-tetradecanoyl, iso-C15) + fa3coa,Iso-C15:0 CoA Isopentadecanoyl-CoA => CoA + H+ + 1,2-diisopentadecanoyl-sn-glycerol 3-phosphate (13-methyl-tetradecanoyl, iso-C15)  (cytosol)
   Genes: HMPREF9959_RS07160 or WP_000500201.1

87. isopentadecanoyl-phosphatidate cytidylyltransferase, EC 2.7.7.41
   CTP + H+ + 1,2-diisopentadecanoyl-sn-glycerol 3-phosphate (13-methyl-tetradecanoyl, iso-C15) => CDP-1,2-diisopentadecanoylglycerol (13-methyl-tetradecanoyl, iso-C15) + Diphosphate  (cytosol)
   Genes: WP_000159115.1 or HMPREF9959_RS05350

88. isopentadecanoyl-CDPdiacylglycerolsn-glycerol-3-phosphate 3-phosphatidyltransferase, EC 2.7.8.5
   CDP-1,2-diisopentadecanoylglycerol (13-methyl-tetradecanoyl, iso-C15) + Glycerol 3-phosphate => CMP + H+ + Phosphatidylglycerophosphate (13-methyltetradecanoyl, iso-C15)  (cytosol)
   Genes: HMPREF9959_RS04505 or WP_000712125.1

89. isopentadecanoyl-Phosphatidylglycerophosphate phosphohydrolase, EC 3.1.3.27
   H2O + Phosphatidylglycerophosphate (13-methyltetradecanoyl, iso-C15) => Phosphatidylglycerol (13-methyltetradecanoyl, iso-C15) + phosphate  (cytosol)
   Genes: HMPREF9959_RS08640

90. isohexadecanoyl-glycerol-3-phosphate O-acyltransferase, EC 2.3.1.15
   Glycerol 3-phosphate + H+ + fa6coa,Iso-C16:0 CoA Isohexadecanoyl-CoA => 1-isohexadecanoyl-sn-glycerol 3-phosphate (14-methyl-pentadecanoyl, iso-C16) + CoA  (cytosol)
   Genes: WP_000628798.1 or (HMPREF9959_RS05235 and HMPREF9959_RS07790)

91. isohexadecanoyl-1-acylglycerol-3-phosphate O-acyltransferase, EC 2.3.1.51
   1-isohexadecanoyl-sn-glycerol 3-phosphate (14-methyl-pentadecanoyl, iso-C16) + fa6coa,Iso-C16:0 CoA Isohexadecanoyl-CoA => CoA + H+ + 1,2-diisohexadecanoyl-sn-glycerol 3-phosphate (14-methyl-pentadecanoyl, iso-C16)  (cytosol)
   Genes: HMPREF9959_RS07160 or WP_000500201.1

92. isohexadecanoyl-phosphatidate cytidylyltransferase, EC 2.7.7.41
   CTP + H+ + 1,2-diisohexadecanoyl-sn-glycerol 3-phosphate (14-methyl-pentadecanoyl, iso-C16) => CDP-1,2-diisohexadecanoylglycerol (14-methyl-pentadecanoyl, iso-C16) + Diphosphate  (cytosol)
   Genes: HMPREF9959_RS05350 or WP_000159115.1

93. isohexadecanoyl-CDPdiacylglycerolsn-glycerol-3-phosphate 3-phosphatidyltransferase, EC 2.7.8.5
   CDP-1,2-diisohexadecanoylglycerol (14-methyl-pentadecanoyl, iso-C16) + Glycerol 3-phosphate => CMP + H+ + Phosphatidylglycerophosphate (14-methylpentadecanoyl, iso-C16)  (cytosol)
   Genes: WP_000712125.1 or HMPREF9959_RS04505

94. isohexadecanoyl-Phosphatidylglycerophosphate phosphohydrolase, EC 3.1.3.27
   H2O + Phosphatidylglycerophosphate (14-methylpentadecanoyl, iso-C16) => Phosphatidylglycerol (14-methylpentadecanoyl, iso-C16) + phosphate  (cytosol)
   Genes: HMPREF9959_RS08640

95. isoheptadecanoyl-glycerol-3-phosphate O-acyltransferase, EC 2.3.1.15
   Glycerol 3-phosphate + fa11coa, Iso-C17:0 CoA Isoheptadecanoyl-CoA => 1-isoheptadecanoyl-sn-glycerol 3-phosphate (15-methyl-hexadecanoyl, iso-C17) + CoA  (cytosol)
   Genes: WP_000628798.1 or (HMPREF9959_RS05235 and HMPREF9959_RS07790)

96. isoheptadecanoyl-1-acylglycerol-3-phosphate O-acyltransferase, EC 2.3.1.51
   1-isoheptadecanoyl-sn-glycerol 3-phosphate (15-methyl-hexadecanoyl, iso-C17) + fa11coa, Iso-C17:0 CoA Isoheptadecanoyl-CoA => CoA + 1,2-diisoheptadecanoyl-sn-glycerol 3-phosphate (15-methyl-hexadecanoyl, iso-C17)  (cytosol)
   Genes: WP_000500201.1 or HMPREF9959_RS07160

97. isoheptadecanoyl-phosphatidate cytidylyltransferase, EC 2.7.7.41
   CTP + H+ + 1,2-diisoheptadecanoyl-sn-glycerol 3-phosphate (15-methyl-hexadecanoyl, iso-C17) => CDP-1,2-diisoheptadecanoylglycerol (15-methyl-hexadecanoyl, iso-C17) + Diphosphate  (cytosol)
   Genes: HMPREF9959_RS05350 or WP_000159115.1

98. isoheptadecanoyl-CDPdiacylglycerolsn-glycerol-3-phosphate 3-phosphatidyltransferase, EC 2.7.8.5
   CDP-1,2-diisoheptadecanoylglycerol (15-methyl-hexadecanoyl, iso-C17) + Glycerol 3-phosphate => CMP + H+ + Phosphatidylglycerophosphate (15-methyl-hexadecanoyl, iso-C17)  (cytosol)
   Genes: HMPREF9959_RS04505 or WP_000712125.1

99. isoheptadecanoyl-Phosphatidylglycerophosphate phosphohydrolase, EC 3.1.3.27
   H2O + Phosphatidylglycerophosphate (15-methyl-hexadecanoyl, iso-C17) => Phosphatidylglycerol (15-methyl-hexadecanoyl, iso-C17) + phosphate  (cytosol)
   Genes: HMPREF9959_RS08640

100. isoheptadecanoyl-CDPdiacylglycerol-serine O-phosphatidyltransferase, EC 2.7.8.8
   CDP-1,2-diisoheptadecanoylglycerol (15-methyl-hexadecanoyl, iso-C17) + L-serine => CMP + H+ + Phosphatidylserine (15-methyl-hexadecanoyl, iso-C17)  (cytosol)

101. isoheptadecanoyl-phosphatidylserine decarboxylase, EC 4.1.1.65
   H+ + Phosphatidylserine (15-methyl-hexadecanoyl, iso-C17) => CO2 + Phosphatidylethanolamine (15-methyl-hexadecanoyl, iso-C17)  (cytosol)

102. isoheptadecanoyl-phosphatidic acid phosphatase, EC 3.1.3.4
   H2O + 1,2-diisoheptadecanoyl-sn-glycerol 3-phosphate (15-methyl-hexadecanoyl, iso-C17) => 1,2-Diisoheptadecanoyl-sn-glycerol + phosphate  (cytosol)

103. isoheptadecanoyl-Diacylglycerol kinase, EC 2.7.1.107
   1,2-Diisoheptadecanoyl-sn-glycerol + ATP => ADP + H+ + 1,2-diisoheptadecanoyl-sn-glycerol 3-phosphate (15-methyl-hexadecanoyl, iso-C17)  (cytosol)
   Genes: HMPREF9959_RS04605 or WP_000301972.1

104. glycerol-3-phosphate cytidylyltransferase, EC 2.7.7.39
   CTP + Glycerol 3-phosphate + H+ => CDPglycerol + Diphosphate  (cytosol)

105. Glycerol-3-Phosphate Dehydrogenase (NAD), EC 1.1.1.94
   Glycerol 3-phosphate + NAD+ <=> Dihydroxyacetone phosphate + H+ + NADH  (cytosol)
   Genes: HMPREF9959_RS11805 or HMPREF9959_RS11805

106. Acyl-CoA:glycerone-phosphate O-acyltransferase
   Acyl coenzyme A + Dihydroxyacetone phosphate <=> 1-acylglycerone 3-phosphate(2-) + CoA + H+  (cytosol)
   Genes: HMPREF9959_RS06065 or WP_001122699.1

107. glycerol-3-phosphate dehydrogenase (NADP), EC 1.1.1.94
   Glycerol 3-phosphate + NADP+ => Dihydroxyacetone phosphate + H+ + NADPH  (cytosol)
   Genes: HMPREF9959_RS11805 or HMPREF9959_RS11805

108. glycerol-3-phosphate dehydrogenase (ubiquinone-8), EC 1.1.99.5
   Glycerol 3-phosphate + Ubiquinone-8 => Dihydroxyacetone phosphate + Ubiquinol-8  (cytosol)
   Genes: WP_000415114.1

109. glycerol 3 phosphate dehydrogenase FAD, EC 1.1.5.3
   FAD + Glycerol 3-phosphate => Dihydroxyacetone phosphate + FADH2  (cytosol)
   Genes: WP_000415114.1

110. glycerol 3 phosphate oxidase, EC 1.1.3.21
   Glycerol 3-phosphate + O2 => Dihydroxyacetone phosphate + Hydrogen peroxide  (cytosol)
   Genes: WP_000395885.1 or HMPREF9959_RS04335

111. apolipoprotein N acyl transferase, EC 2.3.1.-
   Acetyl-CoA + H2O + 2,3,4,5-Tetrahydrodipicolinate <=> N Acetyl L 2 amino 6 oxopimelate + CoA  (cytosol)
   Genes: 1035187.4.476.peg

112. diacylglycerol kinase (n-C12:0), EC 2.7.1.107
   1,2-Diacyl-sn-glycerol (didodecanoyl, n-C12:0) + ATP => ADP + H+ + 1,2-didodecanoyl-sn-glycerol 3-phosphate  (cytosol)
   Genes: HMPREF9959_RS04605 or WP_000301972.1

113. diacylglycerol kinase (n-C14:0), EC 2.7.1.107
   1,2-Diacyl-sn-glycerol (ditetradecanoyl, n-C14:0) + ATP => ADP + H+ + 1,2-ditetradecanoyl-sn-glycerol 3-phosphate  (cytosol)
   Genes: WP_000301972.1 or HMPREF9959_RS04605

114. diacylglycerol kinase (n-C14:1), EC 2.7.1.107
   1,2-Diacyl-sn-glycerol (ditetradec-7-enoyl, n-C14:1) + ATP => ADP + H+ + 1,2-ditetradec-7-enoyl-sn-glycerol 3-phosphate  (cytosol)
   Genes: WP_000301972.1 or HMPREF9959_RS04605

115. diacylglycerol kinase (n-C16:0), EC 2.7.1.107
   1,2-Diacyl-sn-glycerol (dihexadecanoyl, n-C16:0) + ATP => ADP + H+ + 1,2-dihexadecanoyl-sn-glycerol 3-phosphate  (cytosol)
   Genes: WP_000301972.1 or HMPREF9959_RS04605

116. diacylglycerol kinase (n-C16:1), EC 2.7.1.107
   1,2-Diacyl-sn-glycerol (dihexadec-9-enoyl, n-C16:1) + ATP => ADP + H+ + 1,2-dihexadec-9-enoyl-sn-glycerol 3-phosphate  (cytosol)
   Genes: WP_000301972.1 or HMPREF9959_RS04605

117. diacylglycerol kinase (n-C18:0), EC 2.7.1.107
   1,2-Diacyl-sn-glycerol (dioctadecanoyl, n-C18:0) + ATP => ADP + H+ + 1,2-dioctadecanoyl-sn-glycerol 3-phosphate  (cytosol)
   Genes: HMPREF9959_RS04605 or WP_000301972.1

118. diacylglycerol kinase (n-C18:1), EC 2.7.1.107
   1,2-Diacyl-sn-glycerol (dioctadec-11-enoyl, n-C18:1) + ATP => ADP + H+ + 1,2-dioctadec-11-enoyl-sn-glycerol 3-phosphate  (cytosol)
   Genes: HMPREF9959_RS04605 or WP_000301972.1

119. dihydroxyacetone kinase, EC 2.7.1.29
   ATP + glycerone => ADP + Dihydroxyacetone phosphate + H+  (cytosol)
   Genes: WP_000411227.1 or HMPREF9959_RS09860

120. Ethanolamine-Phosphate Cytidylyltransferase, EC 2.7.7.14
   (2-Aminoethyl)phosphonate + CTP + H+ => CMP-2-aminoethylphosphonate + Diphosphate  (cytosol)
   Genes: HMPREF9959_RS02925

121. Glycerophosphodiester Phosphodiesterase (Glycerophosphocholine), EC 3.1.4.2, 3.1.4.46
   sn-Glycero-3-phosphocholine + H2O => Choline + Glycerol 3-phosphate + H+  (cytosol)
   Genes: HMPREF9959_RS12010 or WP_000801737.1

122. Choline dehydrogenase (NADP)
   Choline + NADP+ <=> betaine aldehyde + H+ + NADPH  (cytosol)
   Genes: HMPREF9959_RS11360 or HMPREF9959_RS09925 or HMPREF9959_RS06380

123. Choline Kinase, EC 2.7.1.32
   ATP + Choline => ADP + choline phosphate(1-) + H+  (cytosol)
   Genes: WP_000162719.1 or HMPREF9959_RS07545

124. Glycerophosphodiester phosphodiesterase (Glycerophosphoethanolamine), EC 3.1.4.46
   sn-Glycero-3-phosphoethanolamine + H2O => Ethanolamine + Glycerol 3-phosphate + H+  (cytosol)
   Genes: HMPREF9959_RS12010 or WP_000801737.1

125. Glycerophosphodiester phosphodiesterase (Glycerophosphoglycerol), EC 3.1.4.46
   Glycerophosphoglycerol + H2O => Glycerol 3-phosphate + Glycerol + H+  (cytosol)
   Genes: WP_000801737.1 or HMPREF9959_RS12010

126. anteisopentadecanoyl-Diacylglycerol kinase, EC 2.7.1.107
   1,2-Dianteisopentadecanoyl-sn-glycerol + ATP => ADP + H+ + 1,2-dianteisopentadecanoyl-sn-glycerol 3-phosphate (12-methyl-tetradecanoyl, anteiso-C15)  (cytosol)
   Genes: WP_000301972.1 or HMPREF9959_RS04605

127. isohexadecanoyl-Diacylglycerol kinase, EC 2.7.1.107
   1,2-Diisohexadecanoyl-sn-glycerol + ATP => ADP + H+ + 1,2-diisohexadecanoyl-sn-glycerol 3-phosphate (14-methyl-pentadecanoyl, iso-C16)  (cytosol)
   Genes: HMPREF9959_RS04605 or WP_000301972.1

128. isopentadecanoyl-Diacylglycerol kinase, EC 2.7.1.107
   1,2-Diisopentadecanoyl-sn-glycerol + ATP => ADP + H+ + 1,2-diisopentadecanoyl-sn-glycerol 3-phosphate (13-methyl-tetradecanoyl, iso-C15)  (cytosol)
   Genes: HMPREF9959_RS04605 or WP_000301972.1

129. isotetradecanoyl-Diacylglycerol kinase, EC 2.7.1.107
   1,2-Diisotetradecanoyl-sn-glycerol + ATP => ADP + H+ + 1,2-diisotetradecanoyl-sn-glycerol 3-phosphate (12-methyl-tridecanoyl, iso-C14)  (cytosol)
   Genes: WP_000301972.1 or HMPREF9959_RS04605

130. Lysolecithin 2,3-acylmutase
   2-Acyl-Sn-Glycero-3-Phosphocholine <=> lysophosphatidylcholine  (cytosol)
   Genes: HMPREF9959_RS03580 or WP_000521441.1

131. CTP:N-methylethanolamine-phosphate cytidylyltransferase
   N-methylethanolaminium phosphate(1-) + CTP + H+ <=> CDP-N-methylethanolamine + Diphosphate  (cytosol)
   Genes: WP_000638526.1 or HMPREF9959_RS09870

132. Phosphoethanolamine Cytidyltransferase, EC 2.7.7.14
   CTP + O-phosphonatoethanaminium(1-) + H+ => CDP-ethanolamine(1-) + Diphosphate  (cytosol)
   Genes: HMPREF9959_RS02925

133. Alkyl Acylglycerol Phosphoethanolamine Transferase
   1-alkyl 2-acylglycerol + CDP-ethanolamine(1-) + H+ => 1-alkyl 2-acylglycerol 3-phosphoethanolamine + CMP + H2O  (cytosol)
   Genes: HMPREF9959_RS08390 or WP_000470798.1

Genes: WP_000167636.1, HMPREF9959_RS07410, WP_000500201.1, HMPREF9959_RS07160, HMPREF9959_RS08390, WP_000470798.1, 1035187.4.476.peg, HMPREF9959_RS11360, HMPREF9959_RS09925, HMPREF9959_RS06380, WP_000162719.1, HMPREF9959_RS07545, HMPREF9959_RS05635, HMPREF9959_RS04605, WP_000301972.1, WP_000159115.1, HMPREF9959_RS05350, WP_000411227.1, HMPREF9959_RS09860, HMPREF9959_RS02925, WP_000628798.1, HMPREF9959_RS07790, HMPREF9959_RS05235, HMPREF9959_RS11805, WP_000415114.1, WP_000395885.1, HMPREF9959_RS04335, HMPREF9959_RS04340, WP_000076764.1, HMPREF9959_RS12010, WP_000801737.1, HMPREF9959_RS06065, WP_001122699.1, HMPREF9959_RS03580, WP_000521441.1, WP_000638526.1, HMPREF9959_RS09870, HMPREF9959_RS08640, HMPREF9959_RS04505, WP_000712125.1

Subsystem: Glycerophospholipid metabolism